Exchange/demand reaction in Delftia acidovorans SPH 1
Subsystem of AGORA2 Delftia acidovorans SPH 1, a genome-scale metabolic model of Delftia acidovorans SPH 1, version 2.01. It holds 191 reactions and 110 genes.

reaction | equation | compartment | EC | gene rule | PMID
DM_atp_c_: Demand for ATP, Cytosolic | ATP + H2O → ADP + H+ + phosphate | cytosol | - | - | -
dreplication: DNA replication | → DNA replication | cytosol | - | g.1274.peg.392 and unknown gene and g.1274.peg.4371 and g.1274.peg.3034 and (g.1274.peg.3998 or g.1274.peg.3135 or g.1274.peg.4887) and g.1274.peg.1747 and g.1274.peg.4174 and g.1274.peg.2692 and g.1274.peg.4105 and g.1274.peg.4631 and unknown gene and (g.1274.peg.5527 or g.1274.peg.3956) and (g.1274.peg.2364 or g.1274.peg.2152) and g.1274.peg.5907 and unknown genes and (g.1274.peg.2891 or g.1274.peg.3105) and g.1274.peg.5175 and unknown gene and g.1274.peg.4575 and g.1274.peg.2756 and g.1274.peg.4209 and unknown gene | -
pbiosynthesis: Protein biosynthesis | → Protein biosynthesis | cytosol | - | unknown gene and g.1274.peg.3009 and g.1274.peg.4145 and g.1274.peg.4391 and g.1274.peg.548 and g.1274.peg.348 and g.1274.peg.4070 and g.1274.peg.5690 and g.1274.peg.643 and g.1274.peg.4265 and g.1274.peg.4823 and g.1274.peg.4315 and g.1274.peg.4208 and g.1274.peg.4654 and g.1274.peg.2898 and g.1274.peg.4011 and g.1274.peg.3881 and g.1274.peg.4601 and g.1274.peg.256 and g.1274.peg.5586 and g.1274.peg.5161 and g.1274.peg.4061 and g.1274.peg.5712 and g.1274.peg.4939 and g.1274.peg.778 and g.1274.peg.4191 and g.1274.peg.3278 and g.1274.peg.230 and (g.1274.peg.645 or g.1274.peg.541) and g.1274.peg.4316 and g.1274.peg.3024 and g.1274.peg.605 and g.1274.peg.3132 and g.1274.peg.54 and g.1274.peg.5145 and g.1274.peg.530 and g.1274.peg.5014 and g.1274.peg.3960 and g.1274.peg.4524 and g.1274.peg.4401 and g.1274.peg.2112 and g.1274.peg.4415 and g.1274.peg.742 and g.1274.peg.858 and g.1274.peg.852 and g.1274.peg.3079 and g.1274.peg.4802 and g.1274.peg.2681 and g.1274.peg.1154 and g.1274.peg.1457 and g.1274.peg.898 and g.1274.peg.4044 and g.1274.peg.4893 and g.1274.peg.5256 and g.1274.peg.1050 and g.1274.peg.4253 and g.1274.peg.4139 and g.1274.peg.3801 and g.1274.peg.391 and g.1274.peg.1180 and g.1274.peg.3084 and g.1274.peg.1552 and g.1274.peg.3986 and g.1274.peg.3746 and g.1274.peg.3210 and g.1274.peg.3688 and g.1274.peg.1550 and g.1274.peg.3164 and g.1274.peg.5327 and g.1274.peg.5461 and g.1274.peg.4314 and unknown gene and g.1274.peg.249 and g.1274.peg.4965 and g.1274.peg.5462 and (g.1274.peg.2407 or g.1274.peg.312) and g.1274.peg.381 | -
rtranscription: RNA transcription | → RNA transcription | cytosol | - | g.1274.peg.4068 and g.1274.peg.5536 and g.1274.peg.4782 and g.1274.peg.4537 and g.1274.peg.624 and g.1274.peg.4917 and unknown gene and g.1274.peg.949 and g.1274.peg.2161 and unknown gene and g.1274.peg.4005 and g.1274.peg.490 and g.1274.peg.4899 | -
Boundary reactions, cytosol, leaves the system: 4-Hydroxy-benzyl alcohol; 5-deoxyribose; 5-Methylthio-D-ribose; S-Adenosyl-4-methylthio-2-oxobutanoate; Sodium; Biotin; 5-Deoxyadenosine; L-homocysteine; KDO(2)-lipid IV(A) with laurate; [ThiS protein].
Boundary reactions, cytosol, both ways: 4,5-dihydroxy-2,3-pentanedione; Produced biomass; Sulfur; Thiocarboxy-[ThiS protein].
Boundary reactions, extracellular space, both ways: 1,5-Diaminopentane; meso-2,6-Diaminoheptanedioate; 2-Demethylmenaquinone 8; 2-Hydroxyphenylacetate; (3,4-dihydroxyphenyl)acetate; L-dopa; 3-Hydroxyphenylacetate; 3-methyl-2-oxopentanoate; 4-Aminobutanoate; 4-Aminobenzoate; 4-hydroxyphenylacetate; 5-Fluorouracil; 5-hydroxy-L-tryptophan; 5-Methylthioadenosine; 7-Aminoclonazepam; L-cysteate(1-); L-kynurenine; Acetate; Acetaldehyde; N-acetyl-D-glucosamine; Adenosylcobalamin; 2-Oxoglutarate; D-alanine; L-alanine; L-alanyl-L-aspartate; L-alanyl-L-glutamine; L-alanyl-L-glutamate; L-alanylglycine; L-alanyl-L-histidine; L-alanyl-L-leucine; L-alanyl-L-threonine; Allantoin; 7-Amino Nitrozepam; L-arabinose; Arbutin; L-asparagine; arsenite; arsenate; L-aspartate; (R)-3-hydroxybutyrate; Biotin; Butyrate; butanesulfonate; benzoate; Benzamide; calcium(2+); Cob(I)alamin; Cob(II)alamin; Cadmium; L-cysteinylglycine; Chloramphenicol; Choline; Citrate; Chloride; Carbon dioxide; Co2+; cytosine; Cu2+; Clonazepam; laurate; 1,4-Dihydroxy-2-naphthoyl-CoA; Dopamine; 2-deoxy-D-ribose; ethanesulfonate; Ethanol; 5-Fluorocytosine; Fe2+; Fe3+; D-Fructose; Fumarate; D-Galactonate; galactitol; D-Glucosamine; D-glucose; D-gluconate; L-glutamine; L-glutamate; Glycine; Glycyl-L-asparagine; Glycyl-L-aspartate; glycine betaine; Glycerol 3-phosphate; Gly-Cys; Glycyl-L-glutamine; Glycyl-L-glutamate; Glycylleucine; Glycyl-L-methionine; Glycylphenylalanine; Glycylproline; Glycyl-L-tyrosine; Guanine; proton; Water; hexanesulfonate; Hg2+; L-histidine; Hypoxanthine; L-isoleucine; Indole; Isethionic acid; Isobutyrate, 2-Methylpropanoate; Isovalerate, 3-Methylbutanoate; potassium; D-lactate; L-lactate; L-leucine; L-lysine; L-malate; Maltose; D-Mannose; D-Methionine; L-methionine; L-methionyl-L-alanine; L-Methionine Sulfoxide; magnesium; Mn2+; D-Mannitol; 3-(n-Morpholino)Propanesulfonic Acid; Menaquinone 8; methanesulfonate; Sodium; Nicotinamide; Nitrosochloramphenicol; Ammonium; Nitrite; Nitrate; Nitrazepam, Benzalin, Neozepam; O2; octadecanoate (n-C18:0); oxalate(2-); phenylacetate; Lead; L-phenylalanine; Protoheme; keto-phenylpyruvate; hydrogenphosphate; Pimelate; (R)-Pantothenate; Propionate; Diphosphate; L-proline; Pyridoxamine; Pyridoxal; Pyridoxine; Pyruvate; Ubiquinone-8; R406; R788 (Fostamatinib); D-ribose; Salicin.
Boundary reactions, extracellular space, both ways: D-glucitol; D-serine; L-serine; Siroheme; sulfate; Spermidine; Serotonin; Succinate; Sucrose; sulfoacetate; Taurine; Thiamin; Trehalose; L-tryptophan; Tryptamine; thiosulfate(2-); tetradecanoate (n-C14:0); L-tyrosine; uracil; Urea; L-valine; Xanthine; Zinc.